Amino sugar and nucleotide sugar metabolism - Lachnospiraceae bacterium JLR.KK008
KEGG pathway lbp00520
Organism: Lachnospiraceae bacterium JLR.KK008 (Prokaryotes > Bacteria > Clostridia > unclassified Lachnospiraceae)
Derived from the reference map by orthology, which does not show that the pathway is active here.
Only part of this genome's gene assignments is listed here.
Class: Metabolism > Glycan biosynthesis and metabolism

UDP-MurNAc biosynthesis, Fru-6P => UDP-MurNAc (module M00995, partly present):
Step 1: D-Fructose 6-phosphate => D-Glucosamine 6-phosphate. L-Glutamine + D-Fructose 6-phosphate <=> L-Glutamate + D-Glucosamine 6-phosphate (R00768, EC 2.6.1.16). Catalysed by glutamine---fructose-6-phosphate transaminase (isomerizing): glmS (V1224_12665).
Step 2: D-Glucosamine 6-phosphate <=> alpha-D-Glucosamine 1-phosphate. alpha-D-Glucosamine 1-phosphate <=> D-Glucosamine 6-phosphate (R02060, EC 5.4.2.10). Catalysed by phosphoglucosamine mutase: glmM (V1224_13745).
Step 3: alpha-D-Glucosamine 1-phosphate => N-Acetyl-alpha-D-glucosamine 1-phosphate. Reaction R05332.
Step 4: N-Acetyl-alpha-D-glucosamine 1-phosphate => UDP-N-acetyl-alpha-D-glucosamine. Reaction R00416.
Step 5: UDP-N-acetyl-alpha-D-glucosamine => UDP-N-acetyl-3-(1-carboxyvinyl)-D-glucosamine. Reaction R00660.
Step 6: UDP-N-acetyl-3-(1-carboxyvinyl)-D-glucosamine => UDP-N-acetylmuramate. UDP-N-acetylmuramate + NAD+ <=> UDP-N-acetyl-3-(1-carboxyvinyl)-D-glucosamine + NADH + H+ (R03191, EC 1.3.1.98). Catalysed by UDP-N-acetylmuramate dehydrogenase: murB (V1224_14555). Alternatively: UDP-N-acetylmuramate + NADP+ <=> UDP-N-acetyl-3-(1-carboxyvinyl)-D-glucosamine + NADPH + H+ (R03192, EC 1.3.1.98). Catalysed by UDP-N-acetylmuramate dehydrogenase: murB.

Further reactions:
UDP-glucuronate => UDP-D-xylose. UDP-glucuronate <=> UDP-D-xylose + CO2 (R01384, EC 4.1.1.35). Catalysed by UDP-glucuronate decarboxylase: V1224_13725.
alpha-D-Galactose 1-phosphate <=> UDP-alpha-D-galactose. UDP-glucose + alpha-D-Galactose 1-phosphate <=> D-Glucose 1-phosphate + UDP-alpha-D-galactose (R00955, EC 2.7.7.12). Catalysed by UDPglucose--hexose-1-phosphate uridylyltransferase: galT (V1224_14890).
UDP-glucuronate <=> UDP-D-galacturonate (R01385, EC 5.1.3.6). Catalysed by UDP-glucuronate 4-epimerase: V1224_12815.
UDP-glucose <=> UDP-alpha-D-galactose (R00291, EC 5.1.3.2). Catalysed by UDP-glucose 4-epimerase: galE (V1224_01480).
UDP-N-acetyl-alpha-D-glucosamine <=> UDP-N-acetyl-D-galactosamine (R00418, EC 5.1.3.7). Catalysed by UDP-N-acetylglucosamine/UDP-N-acetyl-alpha-D-glucosaminouronate 4-epimerase: V1224_13470.
UDP-N-acetyl-alpha-D-glucosamine <=> UDP-N-acetyl-D-mannosamine (R00420, EC 5.1.3.14). Catalysed by UDP-N-acetylglucosamine 2-epimerase (non-hydrolysing): wecB (V1224_00780).
N-Acetyl-D-glucosamine 6-phosphate => D-Glucosamine 6-phosphate. N-Acetyl-D-glucosamine 6-phosphate + H2O <=> D-Glucosamine 6-phosphate + Acetate (R02059, EC 3.5.1.25). Catalysed by N-acetylglucosamine-6-phosphate deacetylase: nagA (V1224_00190).
N-Acetyl-D-glucosamine => N-Acetyl-D-glucosamine 6-phosphate. Protein N(pi)-phospho-L-histidine + N-Acetyl-D-glucosamine <=> Protein histidine + N-Acetyl-D-glucosamine 6-phosphate (R05199, EC 2.7.1.193). Catalysed by N-acetylglucosamine PTS system EIICBA or EIICB component: nagE (V1224_07230).
alpha-D-Glucose 6-phosphate <=> beta-D-Fructose 6-phosphate (R02740, EC 5.3.1.9). Catalysed by glucose-6-phosphate isomerase: V1224_15320.
alpha-D-Glucose 6-phosphate <=> D-Fructose 6-phosphate (R13199, EC 5.3.1.9). Catalysed by glucose-6-phosphate isomerase: V1224_15320.
D-Glucose 1-phosphate <=> ADP-glucose. ATP + D-Glucose 1-phosphate <=> Diphosphate + ADP-glucose (R00948, EC 2.7.7.27). Catalysed by glucose-1-phosphate adenylyltransferase: V1224_00680.
D-Glucose 1-phosphate => dTDP-glucose. dTTP + D-Glucose 1-phosphate <=> Diphosphate + dTDP-glucose (R02328, EC 2.7.7.24). Catalysed by glucose-1-phosphate thymidylyltransferase: rfbA (V1224_12750).
D-Galactosamine => D-Galactosamine 6-phosphate. D-Galactosamine + Protein N(pi)-phospho-L-histidine <=> D-Galactosamine 6-phosphate + Protein histidine (R08367, EC 2.7.1.-). Catalysed by galactosamine PTS system EIIB component: agaB (V1224_14080).

Modules complete in this genome:
UDP-Gal biosynthesis, Gal => UDP-Gal (M00554)
UDP-GlcA/GalA biosynthesis, UDP-Glc => UDP-GlcA => UDP-GalA (M00999)
